Generated by homology with MetaCyc database (JunGeng/Microbiota-D3): photosynthetic 3-hydroxybutanoate biosynthesis (engineered)
Organism: Bacteroides fragilis YCH46
4 reactions and 6 genes.

- 2-phospho-D-glycerate ⇌ 3-phospho-D-glycerate in the system. 2,3-bisphosphoglycerate-independent phosphoglycerate mutase;2,3-bisphosphoglycerate-dependent phosphoglycerate mutase;cofactor-independent phosphoglycerate mutase (EC 5.4.2.12), encoded by YP_097575.1 or YP_097892.1. Rhea 15904; KEGG R01518.
- 2-phospho-D-glycerate ⇌ phosphoenolpyruvate + H2O in the system. enolase;phosphoglycerate enolase;phosphopyruvate hydratase (EC 4.2.1.11), encoded by YP_098472.1. Rhea 10167; KEGG R00658.
- ADP + phosphoenolpyruvate + H+ → ATP + pyruvate in the system. pyruvate kinase (EC 2.7.1.40), encoded by YP_101753.1. Rhea 18157; KEGG R00200.
- coenzyme A + NAD+ + pyruvate → acetyl-CoA + CO2 + NADH in the system. pyruvate dehydrogenase, encoded by YP_097307.1 or YP_098900.1. Rhea 28042; KEGG R00209.

Genes: YP_097575.1, YP_097892.1, YP_098472.1, YP_097307.1, YP_098900.1, YP_101753.1